Cecum.out.p_ctg.gfa.seq.fa.len.circular.fa.085 (ParkinsonLab/ChickenGIT_modeling): UDP-N-acetylmuramoyl-pentapeptide biosynthesis I (meso-diaminopimelate containing)
Organism: an organism or community that the file does not name
9 reactions and 9 genes.

- Phosphoenolpyruvate + UDP-N-acetylglucosamine -> Phosphate + UDP-N-acetylglucosamine enolpyruvate in the cytosol. Phosphoenolpyruvate:UDP-N-acetyl-D-glucosamine 1-carboxyvinyl-transferase (EC 2.5.1.7), encoded by Cecum_out_p_ctg_gfa_seq_fa_len_circular__1064145_1065383.
- H+ + NADH + UDP-N-acetylglucosamine enolpyruvate -> NAD + UDP-MurNAc in the cytosol. UDP-N-acetylmuramate:NADP+ oxidoreductase (EC 1.3.1.98, 1.1.1.158), encoded by Cecum_out_p_ctg_gfa_seq_fa_len_circular__443499_442651.
- ATP + L-Alanine + UDP-MurNAc -> Phosphate + H+ + ADP + UDP-N-acetylmuramoyl-L-alanine in the cytosol. UDP-N-acetylmuramate:L-alanine ligase (ADP-forming) (EC 6.3.2.8), encoded by Cecum_out_p_ctg_gfa_seq_fa_len_circular__218642_219925.
- ATP + D-Glutamate + UDP-N-acetylmuramoyl-L-alanine -> Phosphate + H+ + ADP + UDP-N-acetylmuramoyl-L-alanyl-D-glutamate in the cytosol. UDP-N-acetylmuramoyl-L-alanine:D-glutamate ligase(ADP-forming) (EC 6.3.2.9), encoded by Cecum_out_p_ctg_gfa_seq_fa_len_circular__68309_69625.
- ATP + UDP-N-acetylmuramoyl-L-alanyl-D-glutamate + meso-2,6-Diaminopimelate -> Phosphate + H+ + ADP + UDP-N-acetylmuramoyl-L-alanyl-D-gamma-glutamyl-meso-2-6-diaminopimelate in the cytosol. UDP-N-acetylmuramoyl-L-alanyl-D-glutamate:(L)-meso-2,6-diaminoheptanedioate gamma-ligase (ADP-forming) (EC 6.3.2.13), encoded by Cecum_out_p_ctg_gfa_seq_fa_len_circular__1273528_1274871 or Cecum_out_p_ctg_gfa_seq_fa_len_circular__1275241_1276593.
- ATP + Ala-Ala + UDP-N-acetylmuramoyl-L-alanyl-D-gamma-glutamyl-meso-2-6-diaminopimelate -> Phosphate + H+ + ADP + UDP-N-acetylmuramoyl-L-alanyl-D-glutamyl-6-carboxy-L-lysyl-D-alanyl- D-alanine in the cytosol. UDP-N-acetylmuramoyl-L-alanyl-D-glutamyl-meso-2,6-diaminoheptanedioate:D-alanyl-D-alanine ligase(ADP-forming) (EC 6.3.2.10), encoded by Cecum_out_p_ctg_gfa_seq_fa_len_circular__417950_416619.
- H+ + NADPH + UDP-N-acetylglucosamine enolpyruvate -> NADP + UDP-MurNAc in the cytosol. UDP-N-acetylmuramate:NADP+ oxidoreductase (EC 1.3.1.98, 1.1.1.158), encoded by Cecum_out_p_ctg_gfa_seq_fa_len_circular__443499_442651.
- ATP + 2 D-Alanine -> Phosphate + H+ + ADP + Ala-Ala in the cytosol. D-AlanineD-Alanine ligase (ADP-forming) (EC 6.3.2.4), encoded by Cecum_out_p_ctg_gfa_seq_fa_len_circular__1084915_1083932 or Cecum_out_p_ctg_gfa_seq_fa_len_circular__626468_625359.
- ATP + Ala-Ala + UDP-N-acetylmuramoyl-L-alanyl-D-glutamyl-L-lysine -> Phosphate + H+ + ADP + UDP-N-acetylmuramoyl-L-alanyl-D-glutamyl-L-lysyl-D-alanyl-D-alanine in the cytosol. UDP-N-acetylmuramoyl-L-alanyl-D-glutamyl-L-lysine:alanyl-D-alanine ligase (ADP-forming) (EC 6.3.2.10), encoded by Cecum_out_p_ctg_gfa_seq_fa_len_circular__417950_416619.